One subsystem of iIA409_La_W_Cu_mxalafor_bd_faeii_unbd (mkulyashov/20ZR_CS_GSM_model_mSystems), a genome-scale metabolic model of an organism or community that the file does not name: 3 reactions and 3 genes.
The model file names no subsystems; reactions are grouped by the subsystem or pathway that their identifiers have in BiGG, VMH, KEGG or MetaCyc, so a group may be only a fragment of its pathway.

- ATP + D-glycerate <-> H+ + ADP + 3-phospho-D-glycerate in the cytosol. glycerate 2-kinase (EC 2.7.1.165, 2.7.1.31), encoded by MEALZ_3222.
- NAD+ + 3-phospho-D-glycerate -> H+ + NADH + 3-phospho-hydroxypyruvate in the cytosol. phosphoglycerate dehydrogenase (EC 1.1.1.95), encoded by MEALZ_1031.
- L-glutamate + 3-phospho-hydroxypyruvate -> 2-oxoglutarate + 3-phospho-L-serine in the cytosol. phosphoserine transaminase (EC 2.6.1.52), encoded by MEALZ_2499.

Genes: MEALZ_3222, MEALZ_1031, MEALZ_2499

Subsystem: Glycine and Serine Metabolism